Nitrogen metabolism - Xanthomonas citri pv. citri MN10
KEGG pathway xcw00910
Organism: Xanthomonas citri pv. citri MN10 (Prokaryotes > Bacteria > other Gammaproteobacteria > Xanthomonas)
Projected from a reference pathway through KEGG orthologs, so not all of it need apply to this organism.
Class: Metabolism > Energy metabolism

## Reactions
Ammonia => L-Glutamine. ATP + L-Glutamate + Ammonia <=> ADP + Orthophosphate + L-Glutamine (R00253, EC 6.3.1.2). Catalysed by glutamine synthetase: J162_02643, J162_02645, J162_00318.
L-Glutamate <=> Ammonia. L-Glutamate + NAD+ + H2O <=> 2-Oxoglutarate + Ammonia + NADH + H+ (R00243, EC 1.4.1.2). Catalysed by glutamate dehydrogenase: J162_02660.
L-Glutamate <=> Ammonia. L-Glutamate + NADP+ + H2O <=> 2-Oxoglutarate + Ammonia + NADPH + H+ (R00248, EC 1.4.1.13). Catalysed by glutamate synthase (NADPH) large chain: J162_00143; glutamate synthase (NADPH) small chain: J162_00142.
L-Glutamine => L-Glutamate. 2 L-Glutamate + NADP+ <=> L-Glutamine + 2-Oxoglutarate + NADPH + H+ (R00114, EC 1.4.1.13). Catalysed by glutamate synthase (NADPH) large chain: J162_00143; glutamate synthase (NADPH) small chain: J162_00142.
CO2 => HCO3-. HCO3- + H+ <=> CO2 + H2O (R10092, EC 4.2.1.1). Catalysed by carbonic anhydrase: J162_01605, J162_01728, J162_01752; carbonic anhydrase: J162_04211.
2-Nitropropane => Nitrite. Ethylnitronate + Oxygen + Reduced FMN <=> Acetaldehyde + Nitrite + FMN + H2O (R00025, EC 1.13.12.16). Catalysed by nitronate monooxygenase: J162_01428.
